One subsystem of Path2Models BMID000000142317, a genome-scale metabolic model of Corynebacterium urealyticum DSM 7111: 8 reactions and 7 genes.
The model assigns no subsystems; reactions are grouped by the KEGG pathway of their KEGG reaction, so a group may be only a fragment of its pathway. Arrows are two-way because the pipeline did not curate directions.

1. Hydrogen selenide:NADP+ oxidoreductase, EC 1.8.1.2, 1.8.1.9
   2 H(+) + 3 H2O + 3 NADP(+) + hydrogen selenide <=> 5 H(+) + selenous acid + 3 NADPH  (intracellular)
   Genes: CU7111_1936

2. L-selenocysteine selenide-lyase (L-alanine-forming), EC 4.4.1.16
   H(+) + L-alanine zwitterion + an oxidized electron acceptor + hydrogen selenide <=> AH2 + L-selenocysteine zwitterion  (intracellular)
   Genes: CU7111_0993

3. ATP:selenate adenylyltransferase, EC 2.7.7.4
   2 H(+) + selenic acid + ATP <=> 2 H(+) + diphosphate(3-) + adenosine 5'-phosphoselenate  (intracellular)
   Genes: CU7111_1681

4. Selenomethionine:tRNAMet ligase (AMP-forming), EC 6.1.1.10
   diphosphate(3-) + AMP + Sem-tRNA(Met) <=> L-selenomethionine + ATP + tRNA(Met)  (intracellular)
   Genes: CU7111_0542

5. 5-methyltetrahydropteroyltri-L-glutamate:L-selenohomocysteine Se-methyltransferase, EC 2.1.1.13, 2.1.1.14
   5 H(+) + L-selenomethionine + tetrahydropteroyltri-L-glutamate(4-) <=> 5 H(+) + selenohomocysteine + 5-methyltetrahydropteroyltri-L-glutamate(4-)  (intracellular)
   Genes: CU7111_1527 or CU7111_1704

6. Selenocystathionine L-homocysteine-lyase (deaminating), EC 4.4.1.8
   2 H(+) + NH4(+) + pyruvate + selenohomocysteine <=> 2 H(+) + L-selenocystathionine + H2O  (intracellular)
   Genes: CU7111_1324

7. Se-methyl-L-selenocysteine methaneselenol-lyase (deaminating; pyruvate-forming), EC 4.4.1.16
   H2O + Se-methyl-L-selenocysteine zwitterion <=> NH4(+) + pyruvate + methylselenol  (intracellular)
   Genes: CU7111_0993

8. methaneselenol:NADP+ oxidoreductase, EC 1.8.1.9
   2 H2O + 2 NADP(+) + methylselenol <=> 2 H(+) + Methylselenic acid + 2 NADPH  (intracellular)
   Genes: CU7111_1936

Subsystem: Selenocompound metabolism